One subsystem of Path2Models BMID000000140395, a genome-scale metabolic model of Xylanimonas cellulosilytica (strain DSM 15894 / CECT 5975 / LMG 20990 / XIL07): 36 reactions and 57 genes.
The model assigns no subsystems; reactions are grouped by the KEGG pathway of their KEGG reaction, so a group may be only a fragment of its pathway. Arrows are two-way because the pipeline did not curate directions.

reaction | equation | compartment | EC | gene rule | PMID
UDP-glucose 4-epimerase | UDP-D-glucose(2-) <-> UDP-alpha-D-galactose | intracellular | 5.1.3.2 | Xcel_3082 or MetaCyc_GHA2_3138_MONOMER | -
UDP-glucose:alpha-D-galactose-1-phosphate uridylyltransferase | alpha-D-galactose 1-phosphate(2-) + UDP-D-glucose(2-) <-> alpha-D-glucose 1-phosphate(2-) + UDP-alpha-D-galactose | intracellular | 2.7.7.12 | - | -
alpha-D-Glucose 1-phosphate 1,6-phosphomutase | alpha-D-glucose 6-phosphate(2-) <-> alpha-D-glucose 1-phosphate(2-) | intracellular | 5.4.2.10, 5.4.2.2, 5.4.2.5, 5.4.2.6, 5.4.2.8 | Xcel_0168 or MetaCyc_GHA2_171_MONOMER or MetaCyc_GHA2_1023_MONOMER | -
UTP:alpha-D-glucose-1-phosphate uridylyltransferase | H(+) + diphosphate(3-) + UDP-D-glucose(2-) <-> H(+) + UTP (3-) + alpha-D-glucose 1-phosphate(2-) | intracellular | 2.7.7.9 | Xcel_1794 or MetaCyc_GHA2_1825_MONOMER | -
ATP:alpha-D-glucose-1-phosphate adenylyltransferase | H(+) + ATP + alpha-D-glucose 1-phosphate(2-) <-> diphosphate(3-) + ADP-D-glucose | intracellular | 2.7.7.27 | Xcel_1420 or MetaCyc_GHA2_1449_MONOMER | -
GTP:alpha-D-mannose-1-phosphate guanylyltransferase | H(+) + GTP + alpha-D-mannose 1-phosphate(2-) <-> diphosphate(3-) + GDP-alpha-D-mannose | intracellular | 2.7.7.13 | Xcel_0992 or MetaCyc_GHA2_1449_MONOMER | -
GDP:D-mannose-1-phosphate guanylyltransferase | H(+) + GDP-alpha-D-mannose + phosphate <-> H(+) + GDP(2-) + alpha-D-mannose 1-phosphate(2-) | intracellular | 2.7.7.22 | Xcel_0992 or MetaCyc_GHA2_1010_MONOMER | -
D-mannose 6-phosphate 1,6-phosphomutase | alpha-D-mannose 1-phosphate(2-) <-> D-mannopyranose 6-phosphate(2-) | intracellular | 5.4.2.8 | Xcel_1005 or Xcel_2542 or MetaCyc_GHA2_2592_MONOMER | -
D-mannose-6-phosphate aldose-ketose-isomerase | beta-D-fructofuranose 6-phosphate(2-) <-> D-mannopyranose 6-phosphate(2-) | intracellular | 5.3.1.8 | Xcel_2543 or MetaCyc_GHA2_2593_MONOMER | -
UTP:N-acetyl-alpha-D-glucosamine-1-phosphate uridylyltransferase | H(+) + diphosphate(3-) + UDP-N-acetyl-alpha-D-glucosamine(2-) <-> H(+) + UTP (3-) + N-acetyl-alpha-D-glucosamine 1-phosphate(2-) | intracellular | 2.7.7.23 | Xcel_2709 or MetaCyc_GHA2_2759_MONOMER | -
Acetyl-CoA:D-glucosamine-1-phosphate N-acetyltransferase | H(+) + CoA + N-acetyl-alpha-D-glucosamine 1-phosphate(2-) <-> acetyl-CoA(4-) + alpha-D-glucosamine 1-phosphate(1-) | intracellular | 2.3.1.157 | Xcel_2709 or MetaCyc_GHA2_1073_MONOMER | -
acetyl-CoA:D-glucosamine-6-phosphate N-acetyltransferase | H(+) + CoA + N-acetyl-D-glucosamine 6-phosphate <-> acetyl-CoA(4-) + 2-ammonio-2-deoxy-D-glucopyranose 6-phosphate(1-) | intracellular | 2.3.1.4 | Xcel_2442 | -
L-glutamine:D-fructose-6-phosphate isomerase (deaminating) | L-glutamine zwitterion + beta-D-fructofuranose 6-phosphate(2-) <-> 2-ammonio-2-deoxy-D-glucopyranose 6-phosphate(1-) + L-glutamate | intracellular | 2.6.1.16 | Xcel_0667 or Xcel_1049 or MetaCyc_GHA2_684_MONOMER | -
D-glucosamine-6-phosphate aminohydrolase (ketol isomerizing) | H2O + 2-ammonio-2-deoxy-D-glucopyranose 6-phosphate(1-) <-> NH4(+) + beta-D-fructofuranose 6-phosphate(2-) | intracellular | 3.5.99.6 | Xcel_1049 or Xcel_0667 or MetaCyc_GHA2_1068_MONOMER | -
alpha-D-Glucose 6-phosphate ketol-isomerase | beta-D-fructofuranose 6-phosphate(2-) <-> alpha-D-glucose 6-phosphate(2-) | intracellular | 5.3.1.9 | Xcel_0183 or MetaCyc_GHA2_190_MONOMER | -
Protein-N(pai)-phosphohistidine:sugar N(pai)-phosphotransferase | 2 H(+) + alpha-D-glucose 6-phosphate(2-) + Protein histidine <-> D-glucopyranose + Protein N(pi)-phospho-L-histidine | intracellular | 2.7.1.69 | Xcel_3203 | -
Protein-N(pai)-phosphohistidine:sugar N(pai)-phosphotransferase | 2 H(+) + N-acetyl-beta-muramate 6-phosphate + Protein histidine <-> N-acetylmuramate + Protein N(pi)-phospho-L-histidine | intracellular | 2.7.1.69 | Xcel_3203 | -
Protein-N(pai)-phosphohistidine:sugar N(pai)-phosphotransferase | 2 H(+) + N-acetyl-D-glucosamine 6-phosphate + Protein histidine <-> N-acetyl-D-glucosamine + Protein N(pi)-phospho-L-histidine | intracellular | 2.7.1.69 | Xcel_1099 | -
chitobiose N-acetylglucosaminohydrolase | N,N'-diacetylchitobiose + H2O <-> 2 N-acetyl-D-glucosamine | intracellular | 3.2.1.52 | Xcel_0110 or Xcel_2737 or MetaCyc_GHA2_113_MONOMER or MetaCyc_GHA2_2788_MONOMER | -
D-Mannitol:NAD+ 2-oxidoreductase | H2O + chitin <-> N-acetyl-D-glucosamine + chitin | intracellular | 3.2.1.14 | Xcel_0218 | -
[1,4-(N-Acetyl-beta-D-glucosaminyl)]n glycanohydrolase | H2O + chitin <-> N-acetyl-D-glucosaminide + chitin | intracellular | 3.2.1.14 | Xcel_0218 | -
ATP:alpha-D-glucose 6-phosphotransferase | H(+) + alpha-D-glucose 6-phosphate(2-) + ADP <-> ATP + alpha-D-glucose | intracellular | 2.7.1.1, 2.7.1.2 | Xcel_2002 or Xcel_2121 or Xcel_0657 or Xcel_2049 | -
Polyphosphate:D-glucose 6-phosphotransferase | an oligophosphate + alpha-D-glucose <-> an oligophosphate + alpha-D-glucose 6-phosphate(2-) | intracellular | 2.7.1.63 | Xcel_0657 or Xcel_2049 or Xcel_2002 or Xcel_2121 | -
ATP:D-fructose 6-phosphotransferase | H(+) + ADP + beta-D-fructofuranose 6-phosphate(2-) <-> beta-D-fructofuranose + ATP | intracellular | 2.7.1.1, 2.7.1.4 | Xcel_0270 or MetaCyc_GHA2_280_MONOMER | -
N-Acetyl-D-glucosamine-6-phosphate amidohydrolase | H2O + N-acetyl-D-glucosamine 6-phosphate <-> acetate + 2-ammonio-2-deoxy-D-glucopyranose 6-phosphate(1-) | intracellular | 3.5.1.25 | Xcel_2442 or MetaCyc_GHA2_2491_MONOMER | -
D-Glucosamine 1-phosphate 1,6-phosphomutase | alpha-D-glucosamine 1-phosphate(1-) <-> 2-ammonio-2-deoxy-D-glucopyranose 6-phosphate(1-) | intracellular | 5.4.2.10, 5.4.2.2 | Xcel_0663 or MetaCyc_GHA2_680_MONOMER | -
CTP:alpha-D-glucose-1-phosphate cytidylyltransferase | H(+) + diphosphate(3-) + CDP-D-glucose(2-) <-> H(+) + CTP(3-) + alpha-D-glucose 1-phosphate(2-) | intracellular | 2.7.7.33 | - | -
ATP:D-galactose 1-phosphotransferase | H(+) + alpha-D-galactose 1-phosphate(2-) + ADP <-> ATP + D-galactopyranose | intracellular | 2.7.1.6 | Xcel_0758 | -
Phosphoenolpyruvate:UDP-N-acetyl-D-glucosamine 1-carboxyvinyl-transferase | UDP-N-acetyl-alpha-D-glucosamine(2-) + phosphoenolpyruvate <-> UDP-N-acetyl-3-O-(1-carboxylatovinyl)-alpha-D-glucosamine + phosphate | intracellular | 2.5.1.7 | Xcel_2294 or MetaCyc_GHA2_2337_MONOMER | -
UDP-N-acetylmuramate:NADP+ oxidoreductase | H(+) + NADH(2-) + UDP-N-acetyl-3-O-(1-carboxylatovinyl)-alpha-D-glucosamine <-> UDP-N-acetyl-alpha-D-muramate + NAD(+) | intracellular | 1.1.1.158 | Xcel_0603 | -
UDP-glucose:NAD+ 6-oxidoreductase | H2O + UDP-D-glucose(2-) + 2 NAD(+) <-> 3 H(+) + 2 NADH(2-) + UDP-alpha-D-glucuronate(3-) | intracellular | 1.1.1.22 | Xcel_2850 or MetaCyc_GHA2_2903_MONOMER | -
UDP-N-acetylmuramate:NADP+ oxidoreductase | H(+) + UDP-N-acetyl-3-O-(1-carboxylatovinyl)-alpha-D-glucosamine + NADPH <-> NADP(+) + UDP-N-acetyl-alpha-D-muramate | intracellular | 1.1.1.158 | Xcel_0603 or MetaCyc_GHA2_619_MONOMER | -
N-Acetyl-D-glucosamine 6-phosphate 2-epimerase | N-acetyl-D-glucosamine 6-phosphate <-> N-acetyl-D-mannosamine-6-phosphate | intracellular | 5.1.3.9 | Xcel_2123 or MetaCyc_GHA2_2161_MONOMER | -
ATP:N-acyl-D-mannosamine 6-phosphotransferase | H(+) + N-acetyl-D-mannosamine-6-phosphate + ADP <-> ATP + N-acetyl-alpha-D-mannosamine | intracellular | 2.7.1.59, 2.7.1.60 | MetaCyc_GHA2_2039_MONOMER | -
D-xylose xylohydrolase | H2O + 1,4-beta-D-Xylan <-> D-xylose + 1,4-beta-D-Xylan | intracellular | 3.2.1.37 | Xcel_0114 or Xcel_0370 or Xcel_2663 | -
alpha-L-arabinan arabinofuranohydrolase | H2O + Arabinan <-> L-arabinopyranose + Arabinan | intracellular | 3.2.1.55 | Xcel_0412 or Xcel_2782 | -

Subsystem: Amino sugar and nucleotide sugar metabolism